Metabolic pathways - Alternaria dauci (part 2 of 10)
KEGG pathway adac01100
Organism: Alternaria dauci (Eukaryotes > Fungi > Ascomycetes > Dothideomycetes)
Projected from a reference pathway through KEGG orthologs, so not all of it need apply to this organism.

Adenine ribonucleotide degradation, AMP => Urate (module M00958, complete in this genome):
Step 7: Xanthine <=> Urate. Xanthine + NAD+ + H2O <=> Urate + NADH + H+ (R02103, EC 1.17.1.4). Catalysed by xanthine dehydrogenase/oxidase: ACET3X_007050, ACET3X_008854. Alternatively: Xanthine + H2O + Oxygen <=> Urate + Hydrogen peroxide (R02107, EC 1.17.3.2). Catalysed by xanthine dehydrogenase/oxidase: ACET3X_007050, ACET3X_008854.

Deoxyribonucleotide biosynthesis, ADP/GDP/CDP/UDP => dATP/dGTP/dCTP/dUTP (module M00053, complete in this genome):
Step 1: ADP <=> dADP. dADP + Thioredoxin disulfide + H2O <=> Thioredoxin + ADP (R02017, EC 1.17.4.1). Catalysed by ribonucleoside-diphosphate reductase subunit M1: ACET3X_003839 (96084161); ribonucleoside-diphosphate reductase subunit M2: ACET3X_004361 (96084683).
Step 2: dADP <=> dATP. ATP + dADP <=> ADP + dATP (R01137, EC 2.7.4.6). Catalysed by nucleoside-diphosphate kinase: ACET3X_003164 (96083486).
Step 3: New starting compound: GDP <=> dGDP. dGDP + Thioredoxin disulfide + H2O <=> GDP + Thioredoxin (R02019, EC 1.17.4.1). Catalysed by ribonucleoside-diphosphate reductase subunit M1: ACET3X_003839; ribonucleoside-diphosphate reductase subunit M2: ACET3X_004361.
Step 4: dGDP <=> dGTP. ATP + dGDP <=> ADP + dGTP (R01857, EC 2.7.4.6). Catalysed by nucleoside-diphosphate kinase: ACET3X_003164.
Step 5: New starting compound: CDP <=> dCDP. dCDP + Thioredoxin disulfide + H2O <=> Thioredoxin + CDP (R02024, EC 1.17.4.1). Catalysed by ribonucleoside-diphosphate reductase subunit M1: ACET3X_003839; ribonucleoside-diphosphate reductase subunit M2: ACET3X_004361.
Step 6: dCDP <=> dCTP. ATP + dCDP <=> ADP + dCTP (R02326, EC 2.7.4.6). Catalysed by nucleoside-diphosphate kinase: ACET3X_003164.
Step 7: New starting compound: UDP <=> dUDP. dUDP + Thioredoxin disulfide + H2O <=> Thioredoxin + UDP (R02018, EC 1.17.4.1). Catalysed by ribonucleoside-diphosphate reductase subunit M1: ACET3X_003839; ribonucleoside-diphosphate reductase subunit M2: ACET3X_004361.
Step 8: dUDP <=> dUTP. ATP + dUDP <=> ADP + dUTP (R02331, EC 2.7.4.6). Catalysed by nucleoside-diphosphate kinase: ACET3X_003164.

Methionine salvage pathway (module M00034, complete in this genome):
Step 1: L-Methionine <=> S-Adenosyl-L-methionine. Orthophosphate + Diphosphate + S-Adenosyl-L-methionine <=> ATP + L-Methionine + H2O (R00177, EC 2.5.1.6). Catalysed by S-adenosylmethionine synthetase: ACET3X_003609 (96083931).
Step 2: S-Adenosyl-L-methionine <=> S-Adenosylmethioninamine. S-Adenosyl-L-methionine + H+ <=> S-Adenosylmethioninamine + CO2 (R00178, EC 4.1.1.50). Catalysed by S-adenosylmethionine decarboxylase: ACET3X_003049 (96083371).
Step 3: S-Adenosylmethioninamine <=> 5'-Methylthioadenosine. S-Adenosylmethioninamine + Putrescine <=> 5'-Methylthioadenosine + Spermidine (R01920, EC 2.5.1.16). Catalysed by spermidine synthase: ACET3X_002370 (96082692).
Step 4: 5'-Methylthioadenosine <=> 5-Methylthio-D-ribose. Reaction R01401. No gene is listed for this step.
Step 5: 5-Methylthio-D-ribose <=> S-Methyl-5-thio-D-ribose 1-phosphate. Reaction R04143. No gene is listed for this step.
- Alternative to steps 4-5: 5'-Methylthioadenosine <=> S-Methyl-5-thio-D-ribose 1-phosphate. 5'-Methylthioadenosine + Orthophosphate <=> Adenine + S-Methyl-5-thio-D-ribose 1-phosphate (R01402, EC 2.4.2.28). Catalysed by 5'-methylthioadenosine phosphorylase: ACET3X_001891 (96082213).
Step 6: S-Methyl-5-thio-D-ribose 1-phosphate <=> S-Methyl-5-thio-D-ribulose 1-phosphate (R04420, EC 5.3.1.23). Catalysed by methylthioribose-1-phosphate isomerase: ACET3X_008392 (96088714).
Step 7: S-Methyl-5-thio-D-ribulose 1-phosphate <=> 2,3-Diketo-5-methylthiopentyl-1-phosphate. S-Methyl-5-thio-D-ribulose 1-phosphate <=> 2,3-Diketo-5-methylthiopentyl-1-phosphate + H2O (R07392, EC 4.2.1.109). Catalysed by methylthioribulose-1-phosphate dehydratase: ACET3X_006435 (96086757).
Step 8: 2,3-Diketo-5-methylthiopentyl-1-phosphate <=> 2-Hydroxy-3-keto-5-methylthiopentenyl-1-phosphate. Reaction R07393. No gene is listed for this step.
Step 9: 2-Hydroxy-3-keto-5-methylthiopentenyl-1-phosphate <=> 1,2-Dihydroxy-5-(methylthio)pent-1-en-3-one. Reaction R07394. No gene is listed for this step.
- Alternative to steps 8-9: 2,3-Diketo-5-methylthiopentyl-1-phosphate <=> 1,2-Dihydroxy-5-(methylthio)pent-1-en-3-one. 2,3-Diketo-5-methylthiopentyl-1-phosphate + H2O <=> 1,2-Dihydroxy-5-(methylthio)pent-1-en-3-one + Orthophosphate (R07395, EC 3.1.3.77). Catalysed by enolase-phosphatase E1: ACET3X_006309 (96086631).
Step 10: 1,2-Dihydroxy-5-(methylthio)pent-1-en-3-one <=> 4-Methylthio-2-oxobutanoic acid. 1,2-Dihydroxy-5-(methylthio)pent-1-en-3-one + Oxygen <=> 4-Methylthio-2-oxobutanoic acid + Formate (R07364, EC 1.13.11.54). Catalysed by 1,2-dihydroxy-3-keto-5-methylthiopentene dioxygenase: ACET3X_008634 (96088956).
Step 11: 4-Methylthio-2-oxobutanoic acid => L-Methionine. Reaction R07396 or R12507. No gene is listed for this step.

Citrate cycle, first carbon oxidation, oxaloacetate => 2-oxoglutarate (module M00010, complete in this genome):
Step 1: Oxaloacetate + Acetyl-CoA <=> Citrate. Citrate + CoA <=> Acetyl-CoA + H2O + Oxaloacetate (R00351, EC 2.3.3.1). Catalysed by citrate synthase: ACET3X_005993 (96086315).
Step 2: Citrate <=> Isocitrate. Citrate <=> cis-Aconitate + H2O (R01325, EC 4.2.1.3). Catalysed by aconitate hydratase: ACET3X_000685 (96081007), ACET3X_004135 (96084457). Then: Isocitrate <=> cis-Aconitate + H2O (R01900, EC 4.2.1.3). Catalysed by aconitate hydratase: ACET3X_000685, ACET3X_004135. Alternatively: Citrate <=> Isocitrate (R01324, EC 4.2.1.3). Catalysed by aconitate hydratase: ACET3X_000685, ACET3X_004135.
Step 3: Isocitrate <=> 2-Oxoglutarate. Isocitrate + NADP+ <=> Oxalosuccinate + NADPH + H+ (R01899, EC 1.1.1.42). Catalysed by isocitrate dehydrogenase: ACET3X_009401 (96089723). Then: Oxalosuccinate <=> 2-Oxoglutarate + CO2 (R00268, EC 1.1.1.42). Catalysed by isocitrate dehydrogenase: ACET3X_009401. Alternatively: Isocitrate + NADP+ <=> 2-Oxoglutarate + CO2 + NADPH + H+ (R00267, EC 1.1.1.42). Catalysed by isocitrate dehydrogenase: ACET3X_009401. Alternatively: Isocitrate + NAD+ <=> 2-Oxoglutarate + CO2 + NADH + H+ (R00709, EC 1.1.1.41). Catalysed by isocitrate dehydrogenase (NAD+): ACET3X_005797 (96086119), ACET3X_008351 (96088673).

Gluconeogenesis, oxaloacetate => fructose-6P (module M00003, complete in this genome):
Step 1: Oxaloacetate <=> Phosphoenolpyruvate. ATP + Oxaloacetate <=> ADP + Phosphoenolpyruvate + CO2 (R00341, EC 4.1.1.49). Catalysed by phosphoenolpyruvate carboxykinase (ATP): ACET3X_007958 (96088280).
Step 2: Phosphoenolpyruvate <=> 2-Phospho-D-glycerate. Reaction R00658 (ACET3X_008038), as in step 9 of module M00001.
Step 3: 2-Phospho-D-glycerate <=> 3-Phospho-D-glycerate. Reaction R01518 (ACET3X_000621), as in step 8 of module M00001.
Step 4: 3-Phospho-D-glycerate <=> 3-Phospho-D-glyceroyl phosphate. Reaction R01512 (ACET3X_009828), as in step 7 of module M00001.
Step 5: 3-Phospho-D-glyceroyl phosphate <=> D-Glyceraldehyde 3-phosphate. Reaction R01061 (ACET3X_006040), as in step 6 of module M00001.
Step 6: D-Glyceraldehyde 3-phosphate <=> Glycerone phosphate. Reaction R01015 (ACET3X_001196, ACET3X_004610), as in step 5 of module M00001.
Step 7: Glycerone phosphate + D-Glyceraldehyde 3-phosphate <=> D-Fructose 1,6-bisphosphate. Reaction R01068 (ACET3X_000247, ACET3X_001673, ACET3X_004788), as in step 4 of module M00001.
Step 8: D-Fructose 1,6-bisphosphate <=> D-Fructose 6-phosphate. D-Fructose 1,6-bisphosphate + H2O <=> D-Fructose 6-phosphate + Orthophosphate (R00762, EC 3.1.3.11). Catalysed by fructose-1,6-bisphosphatase I: ACET3X_001776 (96082098).

Shikimate pathway, phosphoenolpyruvate + erythrose-4P => chorismate (module M00022, complete in this genome):
Step 1: Phosphoenolpyruvate + D-Erythrose 4-phosphate <=> 2-Dehydro-3-deoxy-D-arabino-heptonate 7-phosphate. Phosphoenolpyruvate + D-Erythrose 4-phosphate + H2O <=> 2-Dehydro-3-deoxy-D-arabino-heptonate 7-phosphate + Orthophosphate (R01826, EC 2.5.1.54). Catalysed by 3-deoxy-7-phosphoheptulonate synthase: ACET3X_000925 (96081247), ACET3X_005418 (96085740), ACET3X_008208 (96088530).
Step 2: 2-Dehydro-3-deoxy-D-arabino-heptonate 7-phosphate <=> 3-Dehydroquinate. 2-Dehydro-3-deoxy-D-arabino-heptonate 7-phosphate <=> 3-Dehydroquinate + Orthophosphate (R03083, EC 4.2.3.4). Catalysed by 3-dehydroquinate synthase: ACET3X_008036 (96088358); pentafunctional AROM polypeptide: ACET3X_009403 (96089725).
Step 3: 3-Dehydroquinate <=> 3-Dehydroshikimate. 3-Dehydroquinate <=> 3-Dehydroshikimate + H2O (R03084, EC 4.2.1.10). Catalysed by 3-dehydroquinate dehydratase I: ACET3X_004045 (96084367); pentafunctional AROM polypeptide: ACET3X_009403.
Step 4: 3-Dehydroshikimate <=> Shikimate. Shikimate + NADP+ <=> 3-Dehydroshikimate + NADPH + H+ (R02413, EC 1.1.1.25). Catalysed by pentafunctional AROM polypeptide: ACET3X_009403.
Step 5: Shikimate <=> Shikimate 3-phosphate. ATP + Shikimate <=> ADP + Shikimate 3-phosphate (R02412, EC 2.7.1.71). Catalysed by pentafunctional AROM polypeptide: ACET3X_009403.
Step 6: Shikimate 3-phosphate <=> 5-O-(1-Carboxyvinyl)-3-phosphoshikimate. Phosphoenolpyruvate + Shikimate 3-phosphate <=> Orthophosphate + 5-O-(1-Carboxyvinyl)-3-phosphoshikimate (R03460, EC 2.5.1.19). Catalysed by pentafunctional AROM polypeptide: ACET3X_009403.
Step 7: 5-O-(1-Carboxyvinyl)-3-phosphoshikimate <=> Chorismate. 5-O-(1-Carboxyvinyl)-3-phosphoshikimate <=> Chorismate + Orthophosphate (R01714, EC 4.2.3.5). Catalysed by chorismate synthase: ACET3X_004080 (96084402).

C5 isoprenoid biosynthesis, mevalonate pathway (module M00095, complete in this genome):
Step 1: Acetyl-CoA <=> Acetoacetyl-CoA. 2 Acetyl-CoA <=> CoA + Acetoacetyl-CoA (R00238, EC 2.3.1.16, 2.3.1.9). Catalysed by acetyl-CoA C-acetyltransferase: ACET3X_001952 (96082274), ACET3X_006619 (96086941); acetyl-CoA acyltransferase 1: ACET3X_000037 (96080359), ACET3X_001739 (96082061), ACET3X_006186 (96086508), ACET3X_007036 (96087358).
Step 2: Acetoacetyl-CoA + Acetyl-CoA <=> (S)-3-Hydroxy-3-methylglutaryl-CoA. (S)-3-Hydroxy-3-methylglutaryl-CoA + CoA <=> Acetyl-CoA + H2O + Acetoacetyl-CoA (R01978, EC 2.3.3.10). Catalysed by hydroxymethylglutaryl-CoA synthase: ACET3X_001213 (96081535).
Step 3: (S)-3-Hydroxy-3-methylglutaryl-CoA <=> (R)-Mevalonate. (R)-Mevalonate + CoA + 2 NADP+ <=> (S)-3-Hydroxy-3-methylglutaryl-CoA + 2 NADPH + 2 H+ (R02082, EC 1.1.1.34). Catalysed by hydroxymethylglutaryl-CoA reductase (NADPH): ACET3X_002517 (96082839).
Step 4: (R)-Mevalonate <=> (R)-5-Phosphomevalonate. ATP + (R)-Mevalonate <=> ADP + (R)-5-Phosphomevalonate (R02245, EC 2.7.1.36). Catalysed by mevalonate kinase: ACET3X_008289 (96088611).
Step 5: (R)-5-Phosphomevalonate <=> (R)-5-Diphosphomevalonate. ATP + (R)-5-Phosphomevalonate <=> ADP + (R)-5-Diphosphomevalonate (R03245, EC 2.7.4.2). Catalysed by phosphomevalonate kinase: ACET3X_009695 (96090017).
Step 6: (R)-5-Diphosphomevalonate <=> Isopentenyl diphosphate. ATP + (R)-5-Diphosphomevalonate <=> ADP + Orthophosphate + Isopentenyl diphosphate + CO2 (R01121, EC 4.1.1.33). Catalysed by diphosphomevalonate decarboxylase: ACET3X_003866 (96084188).
Step 7: Isopentenyl diphosphate <=> Dimethylallyl diphosphate (R01123, EC 5.3.3.2). Catalysed by isopentenyl-diphosphate Delta-isomerase: ACET3X_002530 (96082852).

Glyoxylate cycle (module M00012, complete in this genome):
Step 1: Acetyl-CoA + Oxaloacetate <=> Citrate. Reaction R00351 (ACET3X_005993), as in step 1 of module M00010.
Step 2: Citrate <=> cis-Aconitate. Reaction R01325 (ACET3X_000685, ACET3X_004135), as in step 2 of module M00010.
Step 3: cis-Aconitate <=> Isocitrate. Reaction R01900 (ACET3X_000685, ACET3X_004135), as in step 2 of module M00010.
Step 4: Isocitrate <=> Glyoxylate. Isocitrate <=> Succinate + Glyoxylate (R00479, EC 4.1.3.1). Catalysed by isocitrate/methylisocitrate lyase: ACET3X_003433 (96083755), ACET3X_009106 (96089428), ACET3X_009381 (96089703).
Step 5: Acetyl-CoA + Glyoxylate <=> (S)-Malate. (S)-Malate + CoA <=> Acetyl-CoA + H2O + Glyoxylate (R00472, EC 2.3.3.9). Catalysed by malate synthase: ACET3X_009434 (96089756).
Step 6: (S)-Malate <=> Oxaloacetate. (S)-Malate + NAD+ <=> Oxaloacetate + NADH + H+ (R00342, EC 1.1.1.37). Catalysed by malate dehydrogenase: ACET3X_006194 (96086516), ACET3X_008466 (96088788).

Malonate semialdehyde pathway, propanoyl-CoA => acetyl-CoA (module M00013, complete in this genome):
Step 1: Propanoyl-CoA <=> Propenoyl-CoA. Propanoyl-CoA + Oxygen <=> Propenoyl-CoA + Hydrogen peroxide (R12356, EC 1.3.3.6). Catalysed by acyl-CoA oxidase: ACET3X_001546 (96081868), ACET3X_003722 (96084044), ACET3X_004128 (96084450).
Step 2: Propenoyl-CoA <=> 3-Hydroxypropionyl-CoA. 3-Hydroxypropionyl-CoA <=> Propenoyl-CoA + H2O (R03045, EC 4.2.1.17, 4.2.1.-). Catalysed by enoyl-CoA hydratase: ACET3X_000060 (96080382); multifunctional beta-oxidation protein: ACET3X_001202 (96081524).
Step 3: 3-Hydroxypropionyl-CoA <=> 3-Hydroxypropanoate. 3-Hydroxypropanoate + CoA <=> 3-Hydroxypropionyl-CoA + H2O (R03158, EC 3.1.2.4). Catalysed by 3-hydroxyisobutyryl-CoA hydrolase: ACET3X_004545 (96084867).
Step 4: 3-Hydroxypropanoate <=> 3-Oxopropanoate. 3-Hydroxypropanoate + NAD+ <=> 3-Oxopropanoate + NADH + H+ (R01608, EC 1.1.1.59). Catalysed by 3-hydroxyisobutyrate/3-hydroxypropionate dehydrogenase: ACET3X_002648 (96082970), ACET3X_009139 (96089461), ACET3X_009144 (96089466).
Step 5: 3-Oxopropanoate <=> Acetyl-CoA. 3-Oxopropanoate + CoA + NAD+ <=> Acetyl-CoA + CO2 + NADH + H+ (R00705, EC 1.2.1.18, 1.2.1.27). Catalysed by malonate-semialdehyde dehydrogenase (acetylating) / methylmalonate-semialdehyde dehydrogenase: ACET3X_006660 (96086982). Alternatively: 3-Oxopropanoate + CoA + NADP+ <=> Acetyl-CoA + CO2 + NADPH + H+ (R00706, EC 1.2.1.18). Catalysed by malonate-semialdehyde dehydrogenase (acetylating) / methylmalonate-semialdehyde dehydrogenase: ACET3X_006660.

Lycopene biosynthesis, geranylgeranyl-PP => lycopene (module M00097, complete in this genome):
Step 1: Geranylgeranyl diphosphate <=> Prephytoene diphosphate. 2 Geranylgeranyl diphosphate <=> Diphosphate + Prephytoene diphosphate (R02065, EC 2.5.1.32). Catalysed by 15-cis-phytoene synthase / lycopene beta-cyclase: ACET3X_005522 (96085844).
Step 2: Prephytoene diphosphate <=> 15-cis-Phytoene. Prephytoene diphosphate <=> Diphosphate + 15-cis-Phytoene (R04218, EC 2.5.1.32). Catalysed by 15-cis-phytoene synthase / lycopene beta-cyclase: ACET3X_005522.
Step 3: 15-cis-Phytoene <=> 15,9'-dicis-Phytofluene. Reaction R09653. No gene is listed for this step.
Step 4: 15,9'-dicis-Phytofluene <=> 9,15,9'-tricis-zeta-Carotene. Reaction R09654. No gene is listed for this step.
Step 5: 9,15,9'-tricis-zeta-Carotene <=> 9,9'-dicis-zeta-Carotene. Reaction R09655. No gene is listed for this step.
Step 6: 9,9'-dicis-zeta-Carotene <=> 7,9,9'-tricis-Neurosporene. Reaction R09656. No gene is listed for this step.
Step 7: 7,9,9'-tricis-Neurosporene <=> 7,9,7',9'-tetracis-Lycopene. Reaction R09658. No gene is listed for this step.
Step 8: 7,9,7',9'-tetracis-Lycopene <=> Lycopene. Reaction R07512. No gene is listed for this step.
Step 9: From the product of step 2: 15-cis-Phytoene <=> all-trans-Phytofluene. 15-cis-Phytoene + Acceptor <=> all-trans-Phytofluene + Reduced acceptor (R09692, EC 1.3.99.30). Catalysed by phytoene desaturase (3,4-didehydrolycopene-forming): ACET3X_005519 (96085841).
Step 10: all-trans-Phytofluene <=> all-trans-zeta-Carotene. all-trans-Phytofluene + Acceptor <=> all-trans-zeta-Carotene + Reduced acceptor (R04787, EC 1.3.99.30). Catalysed by phytoene desaturase (3,4-didehydrolycopene-forming): ACET3X_005519.
Step 11: all-trans-zeta-Carotene <=> all-trans-Neurosporene. all-trans-zeta-Carotene + Reduced acceptor + Oxygen <=> all-trans-Neurosporene + 2 H2O + Acceptor (R04798, EC 1.3.99.30). Catalysed by phytoene desaturase (3,4-didehydrolycopene-forming): ACET3X_005519.
Step 12: all-trans-Neurosporene <=> Lycopene. all-trans-Neurosporene + Reduced acceptor + Oxygen <=> Lycopene + Acceptor + 2 H2O (R04800, EC 1.3.99.30). Catalysed by phytoene desaturase (3,4-didehydrolycopene-forming): ACET3X_005519.

Thiamine biosynthesis, pyridoxal-5P => TMP/thiamine/TPP (module M00898, complete in this genome):
Step 1: Glycine + NAD+ <=> ADP-5-ethyl-4-methylthiazole-2-carboxylate. NAD+ + Glycine + [Protein]-L-cysteine <=> ADP-5-ethyl-4-methylthiazole-2-carboxylate + Nicotinamide + [Protein]-dehydroalanine + 3 H2O (R10685, EC 2.4.2.60). Catalysed by cysteine-dependent adenosine diphosphate thiazole synthase: ACET3X_005868 (96086190).
Step 2: ADP-5-ethyl-4-methylthiazole-2-carboxylate <=> 2-(2-Carboxy-4-methylthiazol-5-yl)ethyl phosphate. Reaction R10711. No gene is listed for this step.
Step 3: New starting compound: Pyridoxal phosphate <=> 4-Amino-2-methyl-5-(phosphooxymethyl)pyrimidine. Pyridoxal phosphate + L-Histidine <=> 4-Amino-2-methyl-5-(phosphooxymethyl)pyrimidine (R10686). Catalysed by pyrimidine precursor biosynthesis enzyme: ACET3X_004196 (96084518).
Step 4: 4-Amino-2-methyl-5-(phosphooxymethyl)pyrimidine <=> 4-Amino-5-hydroxymethyl-2-methylpyrimidine diphosphate. ATP + 4-Amino-2-methyl-5-(phosphooxymethyl)pyrimidine <=> ADP + 4-Amino-5-hydroxymethyl-2-methylpyrimidine diphosphate (R04509, EC 2.7.4.7). Catalysed by hydroxymethylpyrimidine/phosphomethylpyrimidine kinase / thiaminase: ACET3X_000821 (96081143).
Step 5: 4-Amino-5-hydroxymethyl-2-methylpyrimidine diphosphate + 2-(2-Carboxy-4-methylthiazol-5-yl)ethyl phosphate <=> Thiamin monophosphate. 4-Amino-5-hydroxymethyl-2-methylpyrimidine diphosphate + 2-(2-Carboxy-4-methylthiazol-5-yl)ethyl phosphate <=> Thiamin monophosphate + Diphosphate + CO2 (R10712, EC 2.5.1.3). Catalysed by thiamine-phosphate diphosphorylase / hydroxyethylthiazole kinase: ACET3X_005287 (96085609).
Step 6: Thiamin monophosphate <=> Thiamine. Thiamin monophosphate + H2O <=> Thiamine + Orthophosphate (R02135, EC 3.1.3.1, 3.1.3.2). Catalysed by alkaline phosphatase: ACET3X_002968 (96083290); acid phosphatase: ACET3X_001348 (96081670), ACET3X_005316 (96085638), ACET3X_005518 (96085840).
Step 7: Thiamine <=> Thiamin diphosphate. ATP + Thiamine <=> AMP + Thiamin diphosphate (R00619, EC 2.7.6.2). Catalysed by thiamine pyrophosphokinase: ACET3X_005969 (96086291).

Ornithine biosynthesis, glutamate => ornithine (module M00028, complete in this genome):
Step 1: L-Glutamate <=> N-Acetyl-L-glutamate. Acetyl-CoA + L-Glutamate <=> CoA + N-Acetyl-L-glutamate (R00259, EC 2.3.1.1). Catalysed by amino-acid N-acetyltransferase: ACET3X_000408 (96080730).
Step 2: N-Acetyl-L-glutamate <=> N-Acetyl-L-glutamate 5-phosphate. ATP + N-Acetyl-L-glutamate <=> ADP + N-Acetyl-L-glutamate 5-phosphate (R02649, EC 2.7.2.8). Catalysed by N-acetyl-gamma-glutamyl-phosphate reductase / acetylglutamate kinase: ACET3X_008858 (96089180).
Step 3: N-Acetyl-L-glutamate 5-phosphate <=> N-Acetyl-L-glutamate 5-semialdehyde. N-Acetyl-L-glutamate 5-semialdehyde + Orthophosphate + NADP+ <=> N-Acetyl-L-glutamate 5-phosphate + NADPH + H+ (R03443, EC 1.2.1.38). Catalysed by N-acetyl-gamma-glutamyl-phosphate reductase / acetylglutamate kinase: ACET3X_008858.
Step 4: N-Acetyl-L-glutamate 5-semialdehyde <=> N-Acetylornithine. N-Acetylornithine + 2-Oxoglutarate <=> N-Acetyl-L-glutamate 5-semialdehyde + L-Glutamate (R02283, EC 2.6.1.11). Catalysed by acetylornithine aminotransferase: ACET3X_009214 (96089536).
Step 5: N-Acetylornithine <=> L-Ornithine. N-Acetylornithine + H2O <=> Acetate + L-Ornithine (R00669, EC 3.5.1.16). Catalysed by acetylornithine deacetylase: ACET3X_000263 (96080585), ACET3X_008141 (96088463).

Guanine ribonucleotide biosynthesis, IMP => GDP,GTP (module M00050, complete in this genome):
Step 1: IMP <=> Xanthosine 5'-phosphate. IMP + NAD+ + H2O <=> Xanthosine 5'-phosphate + NADH + H+ (R01130, EC 1.1.1.205). Catalysed by IMP dehydrogenase: ACET3X_002210 (96082532).
Step 2: Xanthosine 5'-phosphate <=> GMP. ATP + Xanthosine 5'-phosphate + Ammonia <=> AMP + Diphosphate + GMP (R01230, EC 6.3.5.2). Catalysed by GMP synthase (glutamine-hydrolysing): ACET3X_002852 (96083174). Alternatively: ATP + Xanthosine 5'-phosphate + L-Glutamine + H2O <=> AMP + Diphosphate + GMP + L-Glutamate (R01231, EC 6.3.5.2). Catalysed by GMP synthase (glutamine-hydrolysing): ACET3X_002852.
Step 3: GMP <=> GDP. ATP + GMP <=> ADP + GDP (R00332, EC 2.7.4.8). Catalysed by guanylate kinase: ACET3X_003885 (96084207).
Step 4: GDP <=> GTP. ATP + GDP <=> ADP + GTP (R00330, EC 2.7.4.6). Catalysed by nucleoside-diphosphate kinase: ACET3X_003164.

Pyrimidine ribonucleotide biosynthesis, UMP => UDP/UTP,CDP/CTP (module M00052, complete in this genome):
Step 1: UMP <=> UDP. ATP + UMP <=> ADP + UDP (R00158, EC 2.7.4.14). Catalysed by UMP-CMP kinase: ACET3X_008178 (96088500), ACET3X_009244 (96089566).
Step 2: UDP <=> UTP. ATP + UDP <=> ADP + UTP (R00156, EC 2.7.4.6). Catalysed by nucleoside-diphosphate kinase: ACET3X_003164.
Step 3: UTP <=> CTP. ATP + UTP + Ammonia <=> ADP + Orthophosphate + CTP (R00571, EC 6.3.4.2). Catalysed by CTP synthase: ACET3X_005098 (96085420). Alternatively: ATP + UTP + L-Glutamine + H2O <=> ADP + Orthophosphate + CTP + L-Glutamate (R00573, EC 6.3.4.2). Catalysed by CTP synthase: ACET3X_005098.
Step 4: CTP <=> CDP. ATP + CDP <=> ADP + CTP (R00570, EC 2.7.4.6). Catalysed by nucleoside-diphosphate kinase: ACET3X_003164.

C1-unit interconversion, eukaryotes (module M00141, complete in this genome):
Step 1: Tetrahydrofolate <=> 5,10-Methylenetetrahydrofolate. 5,10-Methylenetetrahydrofolate + Glycine + H2O <=> Tetrahydrofolate + L-Serine (R00945, EC 2.1.2.1). Catalysed by glycine hydroxymethyltransferase: ACET3X_000880 (96081202), ACET3X_007724 (96088046).
Step 2: 5,10-Methylenetetrahydrofolate <=> 5,10-Methenyltetrahydrofolate. 5,10-Methylenetetrahydrofolate + NADP+ <=> 5,10-Methenyltetrahydrofolate + NADPH (R01220, EC 1.5.1.5). Catalysed by methylenetetrahydrofolate dehydrogenase (NADP+) / methenyltetrahydrofolate cyclohydrolase / formyltetrahydrofolate synthetase: ACET3X_009125 (96089447). Alternatively: 5,10-Methylenetetrahydrofolate + NAD+ <=> 5,10-Methenyltetrahydrofolate + NADH (R01218, EC 1.5.1.15). Catalysed by methylenetetrahydrofolate dehydrogenase (NAD+): ACET3X_006786 (96087108).
Step 3: 5,10-Methenyltetrahydrofolate <=> 10-Formyltetrahydrofolate. 5,10-Methenyltetrahydrofolate + H2O <=> 10-Formyltetrahydrofolate + H+ (R01655, EC 3.5.4.9). Catalysed by methylenetetrahydrofolate dehydrogenase (NADP+) / methenyltetrahydrofolate cyclohydrolase / formyltetrahydrofolate synthetase: ACET3X_009125.
Step 4: 10-Formyltetrahydrofolate <=> Tetrahydrofolate. Tetrahydrofolate + Formate + ATP <=> ADP + Orthophosphate + 10-Formyltetrahydrofolate (R00943, EC 6.3.4.3). Catalysed by methylenetetrahydrofolate dehydrogenase (NADP+) / methenyltetrahydrofolate cyclohydrolase / formyltetrahydrofolate synthetase: ACET3X_009125.

Sphingosine biosynthesis (module M00099, complete in this genome):
Step 1: Palmitoyl-CoA <=> 3-Dehydrosphinganine. Palmitoyl-CoA + L-Serine <=> 3-Dehydrosphinganine + CoA + CO2 (R01281, EC 2.3.1.50). Catalysed by serine palmitoyltransferase: ACET3X_000722 (96081044), ACET3X_004631 (96084953).
Step 2: 3-Dehydrosphinganine <=> Sphinganine. Sphinganine + NADP+ <=> 3-Dehydrosphinganine + NADPH + H+ (R02978, EC 1.1.1.102). Catalysed by 3-dehydrosphinganine reductase: ACET3X_009963 (96090285).
Step 3: Sphinganine <=> Dihydroceramide. Acyl-CoA + Sphinganine <=> CoA + Dihydroceramide (R06517, EC 2.3.1.297). Catalysed by very-long-chain ceramide synthase: ACET3X_007858 (96088180).
Step 4: Dihydroceramide <=> N-Acylsphingosine. Dihydroceramide + 2 Ferrocytochrome b5 + Oxygen + 2 H+ <=> N-Acylsphingosine + 2 Ferricytochrome b5 + 2 H2O (R06519, EC 1.14.19.17). Catalysed by sphingolipid 4-desaturase/C4-monooxygenase: ACET3X_003925 (96084247).
Step 5: N-Acylsphingosine <=> Sphingosine. N-Acylsphingosine + H2O <=> Fatty acid + Sphingosine (R01494, EC 3.5.1.23). Catalysed by neutral ceramidase: ACET3X_008977 (96089299).

Galacturonate degradation, fungi, galacturonate => glycerol (module M00630, complete in this genome):
Step 1: D-Galacturonate <=> L-Galactonate. L-Galactonate + NADP+ <=> D-Galacturonate + NADPH + H+ (R07676, EC 1.1.1.365, 1.1.1.-). Catalysed by D-galacturonate reductase: ACET3X_004223 (96084545); D-galacturonate reductase: ACET3X_008901 (96089223). Alternatively: L-Galactonate + NAD+ <=> D-Galacturonate + NADH + H+ (R10565, EC 1.1.1.-). Catalysed by D-galacturonate reductase: ACET3X_004223.
Step 2: L-Galactonate <=> 2-Dehydro-3-deoxy-L-galactonate. L-Galactonate <=> 2-Dehydro-3-deoxy-L-galactonate + H2O (R10532, EC 4.2.1.146). Catalysed by L-galactonate dehydratase: ACET3X_001049 (96081371).
Step 3: 2-Dehydro-3-deoxy-L-galactonate <=> L-Glyceraldehyde. 2-Dehydro-3-deoxy-L-galactonate <=> Pyruvate + L-Glyceraldehyde (R10550, EC 4.1.2.54). Catalysed by L-threo-3-deoxy-hexylosonate aldolase: ACET3X_004224 (96084546).
Step 4: L-Glyceraldehyde <=> Glycerol. L-Glyceraldehyde + NADPH + H+ <=> Glycerol + NADP+ (R10563, EC 1.1.1.372). Catalysed by L-glyceraldehyde reductase: ACET3X_000432 (96080754), ACET3X_001591 (96081913).

N-glycan precursor trimming (module M00073, complete in this genome):
Step 1: (Glc)3 (GlcNAc)2 (Man)9 (Asn)1 <=> (Glc)2 (GlcNAc)2 (Man)9 (Asn)1. H2O + G00009 <=> beta-D-Glucose + G00171 (R05979, EC 3.2.1.106). Catalysed by mannosyl-oligosaccharide glucosidase: ACET3X_003879 (96084201), ACET3X_006353 (96086675).
Step 2: (Glc)2 (GlcNAc)2 (Man)9 (Asn)1 <=> (Glc)1 (GlcNAc)2 (Man)9 (Asn)1. H2O + G00171 <=> D-Glucose + G00010 (R05980, EC 3.2.1.207). Catalysed by mannosyl-oligosaccharide alpha-1,3-glucosidase: ACET3X_003163 (96083485).
Step 3: (Glc)1 (GlcNAc)2 (Man)9 (Asn)1 <=> (GlcNAc)2 (Man)9 (Asn)1. H2O + G00010 <=> D-Glucose + G00011 (R05981, EC 3.2.1.207). Catalysed by mannosyl-oligosaccharide alpha-1,3-glucosidase: ACET3X_003163.
Step 4: (GlcNAc)2 (Man)9 (Asn)1 <=> (GlcNAc)2 (Man)8 (Asn)1. H2O + G00011 <=> D-Mannose + G10694 (R06722, EC 3.2.1.209). Catalysed by endoplasmic reticulum Man9GlcNAc2 1,2-alpha-mannosidase: ACET3X_008346 (96088668).
Step 5: (GlcNAc)2 (Man)8 (Asn)1 <=> (GlcNAc)2 (Man)5 (Asn)1. G10694 + 3 H2O <=> G00012 + 3 D-Mannose (R12479, EC 3.2.1.113). Catalysed by mannosyl-oligosaccharide alpha-1,2-mannosidase: ACET3X_000281 (96080603), ACET3X_000844 (96081166), ACET3X_001174 (96081496), ACET3X_001191 (96081513), ACET3X_004210 (96084532), ACET3X_004874 (96085196), ACET3X_009738 (96090060).

Guanine ribonucleotide degradation, GMP => Urate (module M00959, complete in this genome):
Step 1: GMP <=> Guanosine. GMP + H2O <=> Guanosine + Orthophosphate (R01227, EC 3.1.3.5). Catalysed by 5'/3'-nucleotidase: ACET3X_002593.
Step 2: Guanosine <=> Guanine. Guanosine + Orthophosphate <=> Guanine + alpha-D-Ribose 1-phosphate (R02147, EC 2.4.2.1). Catalysed by purine-nucleoside phosphorylase: ACET3X_008469.
Step 3: Guanine <=> Xanthine. Guanine + H2O <=> Xanthine + Ammonia (R01676, EC 3.5.4.3). Catalysed by guanine deaminase: ACET3X_000252 (96080574).
Step 4: Xanthine <=> Urate. Reaction R02103 (ACET3X_007050, ACET3X_008854), as in step 7 of module M00958. Alternatively: Reaction R02107 (ACET3X_007050, ACET3X_008854), as in step 7 of module M00958.

GABA (gamma-Aminobutyrate) shunt (module M00027, complete in this genome):
Step 1: L-Glutamate <=> 4-Aminobutanoate. L-Glutamate <=> 4-Aminobutanoate + CO2 (R00261, EC 4.1.1.15). Catalysed by glutamate decarboxylase: ACET3X_000440 (96080762), ACET3X_001070 (96081392), ACET3X_008852 (96089174).
Step 2: 4-Aminobutanoate <=> Succinate semialdehyde. 4-Aminobutanoate + 2-Oxoglutarate <=> Succinate semialdehyde + L-Glutamate (R01648, EC 2.6.1.19). Catalysed by 4-aminobutyrate aminotransferase: ACET3X_001009 (96081331); 4-aminobutyrate aminotransferase / (S)-3-amino-2-methylpropionate transaminase: ACET3X_005716 (96086038).
Step 3: Succinate semialdehyde <=> Succinate. Succinate semialdehyde + NAD+ + H2O <=> Succinate + NADH + H+ (R00713, EC 1.2.1.16). Catalysed by succinate-semialdehyde dehydrogenase / glutarate-semialdehyde dehydrogenase: ACET3X_005071 (96085393). Alternatively: Succinate semialdehyde + NADP+ + H2O <=> Succinate + NADPH + H+ (R00714, EC 1.2.1.16, 1.2.1.79). Catalysed by succinate-semialdehyde dehydrogenase / glutarate-semialdehyde dehydrogenase: ACET3X_005071.

Methionine degradation (module M00035, complete in this genome):
Step 1: L-Methionine <=> S-Adenosyl-L-methionine. Reaction R00177 (ACET3X_003609), as in step 1 of module M00034.
Step 2: S-Adenosyl-L-methionine <=> S-Adenosyl-L-homocysteine. S-Adenosyl-L-methionine + DNA cytosine <=> S-Adenosyl-L-homocysteine + 5-Methylcytosine in DNA (R04858, EC 2.1.1.37). Catalysed by DNA (cytosine-5)-methyltransferase 1: ACET3X_007504 (96087826), ACET3X_009317 (96089639).
Step 3: S-Adenosyl-L-homocysteine <=> L-Homocysteine. S-Adenosyl-L-homocysteine + H2O <=> Adenosine + L-Homocysteine (R00192, EC 3.13.2.1). Catalysed by adenosylhomocysteinase: ACET3X_009716 (96090038).
Step 4: L-Serine + L-Homocysteine <=> L-Cystathionine. L-Serine + L-Homocysteine <=> L-Cystathionine + H2O (R01290, EC 4.2.1.22). Catalysed by cystathionine beta-synthase: ACET3X_000399 (96080721).

Formaldehyde assimilation, xylulose monophosphate pathway (module M00344, complete in this genome):
Step 1: Formaldehyde <=> Glycerone. D-Xylulose 5-phosphate + Formaldehyde <=> D-Glyceraldehyde 3-phosphate + Glycerone (R01440, EC 2.2.1.3). Catalysed by dihydroxyacetone synthase: ACET3X_002460 (96082782), ACET3X_005137 (96085459).
Step 2: Glycerone <=> Glycerone phosphate. ATP + Glycerone <=> ADP + Glycerone phosphate (R01011, EC 2.7.1.29). Catalysed by triose/dihydroxyacetone kinase / FAD-AMP lyase (cyclizing): ACET3X_002432 (96082754), ACET3X_004571 (96084893).
Step 3: Glycerone phosphate <=> D-Fructose 1,6-bisphosphate. Reaction R01068 (ACET3X_000247, ACET3X_001673, ACET3X_004788), as in step 4 of module M00001.
Step 4: D-Fructose 1,6-bisphosphate <=> D-Fructose 6-phosphate. Reaction R00762 (ACET3X_001776), as in step 8 of module M00003.

Assimilatory sulfate reduction, sulfate => H2S (module M00176, complete in this genome):
Step 1: Sulfate <=> Adenylyl sulfate. ATP + Sulfate <=> Diphosphate + Adenylyl sulfate (R00529, EC 2.7.7.4). Catalysed by sulfate adenylyltransferase: ACET3X_005553 (96085875).
Step 2: Adenylyl sulfate <=> 3'-Phosphoadenylyl sulfate. ATP + Adenylyl sulfate <=> ADP + 3'-Phosphoadenylyl sulfate (R00509, EC 2.7.1.25). Catalysed by adenylylsulfate kinase: ACET3X_009790 (96090112).
Step 3: 3'-Phosphoadenylyl sulfate <=> Sulfite. Thioredoxin + 3'-Phosphoadenylyl sulfate <=> Thioredoxin disulfide + Sulfite + Adenosine 3',5'-bisphosphate (R02021, EC 1.8.4.8). Catalysed by phosphoadenosine phosphosulfate reductase: ACET3X_005554 (96085876).
Step 4: Sulfite <=> Hydrogen sulfide. Hydrogen sulfide + 3 NADP+ + 3 H2O <=> Sulfite + 3 NADPH + 3 H+ (R00858, EC 1.8.1.2). Catalysed by sulfite reductase (NADPH) flavoprotein alpha-component: ACET3X_001572 (96081894); sulfite reductase (NADPH) hemoprotein beta-component: ACET3X_002800 (96083122).

Galactose degradation, Leloir pathway, galactose => alpha-D-glucose-1P (module M00632, complete in this genome):
Step 1: D-Galactose <=> alpha-D-Galactose (R10619, EC 5.1.3.3). Catalysed by aldose 1-epimerase: ACET3X_000131 (96080453), ACET3X_000526 (96080848), ACET3X_001798 (96082120).
Step 2: alpha-D-Galactose <=> alpha-D-Galactose 1-phosphate. ATP + alpha-D-Galactose <=> ADP + alpha-D-Galactose 1-phosphate (R01092, EC 2.7.1.6). Catalysed by galactokinase: ACET3X_000193 (96080515).
Step 3: alpha-D-Galactose 1-phosphate + UDP-glucose <=> UDP-alpha-D-galactose + D-Glucose 1-phosphate. UDP-glucose + alpha-D-Galactose 1-phosphate <=> D-Glucose 1-phosphate + UDP-alpha-D-galactose (R00955, EC 2.7.7.12). Catalysed by UDPglucose--hexose-1-phosphate uridylyltransferase: ACET3X_000890 (96081212).
Step 4: UDP-alpha-D-galactose <=> UDP-glucose. UDP-glucose <=> UDP-alpha-D-galactose (R00291, EC 5.1.3.2). Catalysed by UDP-glucose 4-epimerase: ACET3X_002815 (96083137), ACET3X_007180 (96087502), ACET3X_007850 (96088172).

Assimilatory nitrate reduction, nitrate => ammonia (module M00531, complete in this genome):
Step 1: Nitrate <=> Nitrite. Nitrite + NAD+ + H2O <=> Nitrate + NADH + H+ (R00794, EC 1.7.1.1, 1.7.1.2). Catalysed by nitrate reductase (NAD(P)H): ACET3X_005838 (96086160). Alternatively: Nitrite + NADP+ + H2O <=> Nitrate + NADPH + H+ (R00796, EC 1.7.1.2, 1.7.1.3). Catalysed by nitrate reductase (NAD(P)H): ACET3X_005838.
